Pyruvate metabolism in Lactiplantibacillus plantarum
Subsystem of Lactobacillus plantarum strain RI-422 (Tjmoutinho/Lactobacillus), a genome-scale metabolic model of Lactiplantibacillus plantarum. It holds 9 reactions and 16 genes.
The model file names no subsystems; reactions are grouped by the subsystem or pathway that their identifiers have in BiGG, VMH, KEGG or MetaCyc, so a group may be only a fragment of its pathway.

reaction | equation | compartment | EC | gene rule | PMID
rxn00146_c: (R)-Lactate:ferricytochrome-c 2-oxidoreductase | 2 Cytochrome c3+ + D-Lactate <=> Pyruvate + 2 H+ + 2 Cytochrome c2+ | cytosol | 1.1.2.4 | 1590_._365_._peg_._16 or 1590_._365_._peg_._3123 | -
rxn00152_c: Pyruvate:oxygen 2-oxidoreductase (phosphorylating) | O2 + Phosphate + Pyruvate + H+ => CO2 + H2O2 + Acetylphosphate | cytosol | 1.2.3.3 | 1590_._365_._peg_._1302 or 1590_._365_._peg_._3103 or 1590_._365_._peg_._3105 | -
rxn00147_c: ATP:pyruvate,water phosphotransferase | H2O + ATP + Pyruvate => Phosphate + AMP + Phosphoenolpyruvate + 3 H+ | cytosol | 2.7.9.2 | 1590_._365_._peg_._139 | -
rxn00500_c: (R)-Lactate:NAD+ oxidoreductase | NAD + D-Lactate <=> NADH + Pyruvate + H+ | cytosol | 1.1.1.28 | (1590_._365_._peg_._16 or 1590_._365_._peg_._3123) or (1590_._365_._peg_._16 or 1590_._365_._peg_._3123) | -
rxn00145_c: (S)-Lactate:ferricytochrome-c 2-oxidoreductase | 2 Cytochrome c3+ + L-Lactate <=> Pyruvate + 2 H+ + 2 Cytochrome c2+ | cytosol | 1.1.2.3 | 1590_._365_._peg_._1564 or 1590_._365_._peg_._1944 or 1590_._365_._peg_._1994 or 1590_._365_._peg_._2140 or 1590_._365_._peg_._749 | -
rxn00157_c: Acetyl-CoA:formate C-acetyltransferase | Acetyl-CoA + Formate <=> CoA + Pyruvate | cytosol | 2.3.1.54 | 1590_._365_._peg_._2625 or 1590_._365_._peg_._2624 | -
rxn00162_c: oxaloacetate carboxy-lyase (pyruvate-forming) | Oxaloacetate + H+ => CO2 + Pyruvate | cytosol | 1.1.1.38, 1.1.1.40, 4.1.1.112 | 1590_._365_._peg_._2448 | -
rxn00159_c: (S)-malate:NAD+ oxidoreductase (decarboxylating) | NAD + L-Malate => NADH + CO2 + Pyruvate | cytosol | 1.1.1.38, 1.1.1.39 | 1590_._365_._peg_._1926 | -
rxn00161_c: (S)-Malate:NADP+ oxidoreductase(oxaloacetate-decarboxylating) | NADP + L-Malate => NADPH + CO2 + Pyruvate | cytosol | 1.1.1.40 | 1590_._365_._peg_._1991 | -

Genes: 1590_._365_._peg_._1302, 1590_._365_._peg_._3103, 1590_._365_._peg_._3105, 1590_._365_._peg_._16, 1590_._365_._peg_._3123, 1590_._365_._peg_._139, 1590_._365_._peg_._2448, 1590_._365_._peg_._1564, 1590_._365_._peg_._1944, 1590_._365_._peg_._1994, 1590_._365_._peg_._2140, 1590_._365_._peg_._749, 1590_._365_._peg_._1926, 1590_._365_._peg_._1991, 1590_._365_._peg_._2625, 1590_._365_._peg_._2624